One subsystem of Lactobacillus rhamnosus HN001 (Tjmoutinho/Lactobacillus), a genome-scale metabolic model of Lacticaseibacillus rhamnosus HN001: 11 reactions and 21 genes.
The model file names no subsystems; reactions are grouped by the subsystem or pathway that their identifiers have in BiGG, VMH, KEGG or MetaCyc, so a group may be only a fragment of its pathway.

1. rxn02313, EC 1.1.1.-
   NADPH + H+ + L-Sorbose 1P <-> NADP + Sorbitol 6-phosphate  (cytosol)
   Genes: 486408_._6_._peg_._858

2. D-sorbitol-6-phosphate:NAD 2-oxidoreductase, EC 1.1.1.140
   NAD + Sorbitol 6-phosphate <-> NADH + H+ + D-fructose-6-phosphate  (cytosol)
   Genes: 486408_._6_._peg_._2354 or 486408_._6_._peg_._2354

3. ATP:6-deoxy-L-galactose 1-phosphotransferase, EC 2.7.1.52
   ATP + L-Fucose <-> ADP + H+ + L-Fucose 1-phosphate  (cytosol)
   Genes: 486408_._6_._peg_._1830

4. ATP:D-fructose 1-phosphotransferase, EC 2.7.1.3
   ATP + D-Fructose <-> ADP + H+ + D-fructose-1-phosphate  (cytosol)
   Genes: 486408_._6_._peg_._2217

5. ATP:D-fructose-1-phosphate 6-phosphotransferase, EC 2.7.1.56
   ATP + D-fructose-1-phosphate <-> ADP + H+ + D-fructose-1,6-bisphosphate  (cytosol)
   Genes: ((486408_._6_._peg_._2355 or 486408_._6_._peg_._2627 or 486408_._6_._peg_._97) and 486408_._6_._peg_._1830) or 486408_._6_._peg_._111

6. D-Fructose 1-phosphate D-glyceraldehyde-3-phosphate-lyase, EC 4.1.2.13
   D-fructose-1-phosphate <-> Glycerone-phosphate + D-Glyceraldehyde  (cytosol)
   Genes: 486408_._6_._peg_._1736 or 486408_._6_._peg_._209 or 486408_._6_._peg_._2582 or 486408_._6_._peg_._851

7. L-Rhamnulose-1-phosphate lactaldehyde-lyase, EC 4.1.2.19
   L-Rhamnulose 1-phosphate <-> Glycerone-phosphate + L-Lactaldehyde  (cytosol)
   Genes: (486408_._6_._peg_._1865 or 486408_._6_._peg_._2203) or 486408_._6_._peg_._2589

8. L-fucose aldose-ketose-isomerase, EC 5.3.1.25, 5.3.1.3
   L-Fucose <-> L-Fuculose  (cytosol)
   Genes: 486408_._6_._peg_._1864

9. L-Rhamnose ketol-isomerase, EC 5.3.1.14
   L-Rhamnose <-> L-Rhamnulose  (cytosol)
   Genes: 486408_._6_._peg_._1866 or 486408_._6_._peg_._1866

10. ATP:L-rhamnulose 1-phosphotransferase, EC 2.7.1.5
   ATP + L-Rhamnulose <-> ADP + H+ + L-Rhamnulose 1-phosphate  (cytosol)
   Genes: (486408_._6_._peg_._1863 or 486408_._6_._peg_._1868) or 486408_._6_._peg_._865

11. D-Mannose 6-phosphate 1,6-phosphomutase, EC 5.4.2.8
   D-mannose-6-phosphate <-> D-Mannose1-phosphate  (cytosol)
   Genes: 486408_._6_._peg_._398

Genes: 486408_._6_._peg_._2355, 486408_._6_._peg_._2627, 486408_._6_._peg_._97, 486408_._6_._peg_._1830, 486408_._6_._peg_._111, 486408_._6_._peg_._1863, 486408_._6_._peg_._1868, 486408_._6_._peg_._865, 486408_._6_._peg_._2354, 486408_._6_._peg_._858, 486408_._6_._peg_._2217, 486408_._6_._peg_._1736, 486408_._6_._peg_._209, 486408_._6_._peg_._2582, 486408_._6_._peg_._851, 486408_._6_._peg_._1864, 486408_._6_._peg_._1866, 486408_._6_._peg_._1865, 486408_._6_._peg_._2203, 486408_._6_._peg_._2589, 486408_._6_._peg_._398

Subsystem: Fructose and mannose metabolism